One subsystem of Phenylobacterium-zucineum (paromita98/RECONSTRUCTION-OF-GENOME-SCALE-METABOLIC-MODEL), a genome-scale metabolic model of Phenylobacterium zucineum: 14 reactions and 5 genes.

- L-ribulose-5-phosphate <=> L-Xylulose 5-phosphate in the cytosol. Ribulose Phosphate 3 Epimerase (EC 5.1.3.1), encoded by NC_011144_1_3961889_3961245.
- ribose-5-phosphate <=> D-Ribulose5-phosphate in the cytosol. D-ribose-5-phosphate aldose-ketose-isomerase (EC 5.3.1.6), encoded by NC_011144_1_2223349_2222717.
- D-Ribulose5-phosphate <=> D-Xylulose5-phosphate in the cytosol. D-Ribulose-5-phosphate 3-epimerase (EC 5.1.3.1), encoded by NC_011144_1_3961889_3961245.
- D-fructose-6-phosphate + Glyceraldehyde3-phosphate <=> D-Xylulose5-phosphate + D-Erythrose4-phosphate in the cytosol. D-Fructose 6-phosphate:D-glyceraldehyde-3-phosphate glycolaldehyde transferase (EC 2.2.1.1), encoded by NC_011144_1_3618352_3620262.
- Glyceraldehyde3-phosphate + Sedoheptulose7-phosphate <=> ribose-5-phosphate + D-Xylulose5-phosphate in the cytosol. Sedoheptulose-7-phosphate:D-glyceraldehyde-3-phosphate glycolaldehyde transferase (EC 2.2.1.1), encoded by NC_011144_1_3618352_3620262.
- ribose-5-phosphate + Aminofructose 6-phosphate <=> Sedoheptulose7-phosphate + Iminoerythrose 4-phosphate in the cytosol. sedoheptulose-7-phosphate:D-glyceraldehyde-3-phosphate glycolaldehydetransferase (EC 2.2.1.1), encoded by NC_011144_1_3618352_3620262.
- Glyceraldehyde3-phosphate + Sedoheptulose7-phosphate <=> D-fructose-6-phosphate + D-Erythrose4-phosphate in the cytosol. sedoheptulose-7-phosphate:D-glyceraldehyde-3-phosphate glyceronetransferase (EC 2.2.1.2), encoded by NC_011143_1_219073_218003 or NC_011144_1_3776803_3777453.
- Glyceraldehyde3-phosphate + 6-O-phosphonato-beta-D-fructofuranose <=> D-Xylulose5-phosphate + D-Erythrose4-phosphate in the cytosol. beta-D-Fructose 6-phosphate:D-glyceraldehyde-3-phosphate glycolaldehyde transferase (EC 2.2.1.1), encoded by NC_011144_1_3618352_3620262.
- TPP + D-Xylulose5-phosphate <=> Glyceraldehyde3-phosphate + 2-(1,2-Dihydroxyethyl)-TPP in the cytosol. D-xylulose-5-phosphate:thiamin diphosphate glycolaldehydetransferase (EC 2.2.1.1), encoded by NC_011144_1_3618352_3620262.
- Glyceraldehyde3-phosphate + Sedoheptulose7-phosphate <=> D-Xylulose5-phosphate + alpha-D-Ribose 5-phosphate in the cytosol. Sedoheptulose-7-phosphate:D-glyceraldehyde-3-phosphate glycolaldehyde transferase (EC 2.2.1.1), encoded by NC_011144_1_3618352_3620262.
- alpha-D-Ribose 5-phosphate <=> D-Ribulose5-phosphate in the cytosol. D-ribose-5-phosphate aldose-ketose-isomerase (EC 5.3.1.6), encoded by NC_011144_1_2223349_2222717.
- Aminofructose 6-phosphate + alpha-D-Ribose 5-phosphate <=> Sedoheptulose7-phosphate + Iminoerythrose 4-phosphate in the cytosol. sedoheptulose-7-phosphate:D-glyceraldehyde-3-phosphate glycolaldehydetransferase (EC 2.2.1.1), encoded by NC_011144_1_3618352_3620262.
- TPP + Sedoheptulose7-phosphate <=> ribose-5-phosphate + 2-(1,2-Dihydroxyethyl)-TPP in the cytosol. D-Sedoheptulose-7-phosphate:thiamin diphosphate glycolaldehydetransferase (EC 2.2.1.1), encoded by NC_011144_1_3618352_3620262.
- TPP + Sedoheptulose7-phosphate <=> 2-(1,2-Dihydroxyethyl)-TPP + alpha-D-Ribose 5-phosphate in the cytosol. D-Sedoheptulose-7-phosphate:thiamin diphosphate glycolaldehydetransferase (EC 2.2.1.1), encoded by NC_011144_1_3618352_3620262.

Genes: NC_011144_1_2223349_2222717, NC_011144_1_3618352_3620262, NC_011144_1_3961889_3961245, NC_011143_1_219073_218003, NC_011144_1_3776803_3777453

Subsystem: pentose phosphate pathway (non-oxidative branch)